Pathway: Alanine, aspartate and glutamate metabolism - Rhizobium sp. 11515TR
KEGG pathway rhr00250
Organism: Rhizobium sp. 11515TR (Prokaryotes > Bacteria > Alphaproteobacteria > Rhizobium)
Projected from a reference pathway through KEGG orthologs, so not all of it need apply to this organism.
Class: Metabolism > Amino acid metabolism

GABA (gamma-Aminobutyrate) shunt (module M00027, partly present):
1) L-Glutamate => 4-Aminobutanoate. Reaction R00261. No gene is listed for this step.
2) 4-Aminobutanoate <=> Succinate semialdehyde. 4-Aminobutanoate + 2-Oxoglutarate <=> Succinate semialdehyde + L-Glutamate (R01648, EC 2.6.1.19). Catalysed by 4-aminobutyrate aminotransferase: gabT (CKA34_03410); 4-aminobutyrate aminotransferase / (S)-3-amino-2-methylpropionate transaminase / 5-aminovalerate transaminase: CKA34_00665.
3) Succinate semialdehyde => Succinate. Succinate semialdehyde + NAD+ + H2O <=> Succinate + NADH + H+ (R00713, EC 1.2.1.16). Catalysed by succinate-semialdehyde dehydrogenase / glutarate-semialdehyde dehydrogenase: gabD (CKA34_03405), CKA34_25685, gabD (CKA34_29210). Alternatively: Succinate semialdehyde + NADP+ + H2O <=> Succinate + NADPH + H+ (R00714, EC 1.2.1.16, 1.2.1.79). Catalysed by succinate-semialdehyde dehydrogenase / glutarate-semialdehyde dehydrogenase: gabD, CKA34_25685.

Further reactions:
- L-Glutamate <=> Ammonia + 2-Oxoglutarate. L-Glutamate + NAD+ + H2O <=> 2-Oxoglutarate + Ammonia + NADH + H+ (R00243, EC 1.4.1.2). Catalysed by glutamate dehydrogenase: CKA34_02745.
- L-Glutamate <=> Ammonia + 2-Oxoglutarate. L-Glutamate + NADP+ + H2O <=> 2-Oxoglutarate + Ammonia + NADPH + H+ (R00248, EC 1.4.1.13). Catalysed by glutamate synthase (NADPH) large chain: CKA34_18000; glutamate synthase (NADPH) small chain: gltD (CKA34_17995).
- L-Glutamine + 2-Oxoglutarate => L-Glutamate. 2 L-Glutamate + NADP+ <=> L-Glutamine + 2-Oxoglutarate + NADPH + H+ (R00114, EC 1.4.1.13). Catalysed by glutamate synthase (NADPH) large chain: CKA34_18000; glutamate synthase (NADPH) small chain: gltD.
- L-Glutamate => L-Glutamine. ATP + L-Glutamate + Ammonia <=> ADP + Orthophosphate + L-Glutamine (R00253, EC 6.3.1.2). Catalysed by glutamine synthetase: CKA34_06090, CKA34_06620, CKA34_08740, glnA (CKA34_12385), CKA34_14950, glnT (CKA34_31840).
- L-Glutamine => Ammonia + L-Glutamate. L-Glutamine + H2O <=> L-Glutamate + Ammonia (R00256, EC 3.5.1.2, 6.3.5.5). Catalysed by glutaminase: CKA34_13285; carbamoyl-phosphate synthase large subunit: CKA34_15365; carbamoyl-phosphate synthase small subunit: CKA34_15320; phosphoribosylformylglycinamidine synthase subunit PurQ / glutaminase: CKA34_13200.
- L-Glutamine => Carbamoyl phosphate. 2 ATP + L-Glutamine + HCO3- + H2O <=> 2 ADP + Orthophosphate + L-Glutamate + Carbamoyl phosphate (R00575, EC 6.3.5.5). Catalysed by carbamoyl-phosphate synthase large subunit: CKA34_15365; carbamoyl-phosphate synthase small subunit: CKA34_15320.
- L-Glutamine => D-Glucosamine 6-phosphate. L-Glutamine + D-Fructose 6-phosphate <=> L-Glutamate + D-Glucosamine 6-phosphate (R00768, EC 2.6.1.16). Catalysed by glutamine---fructose-6-phosphate transaminase (isomerizing): CKA34_01155, glmS (CKA34_12300), CKA34_32895.
- L-Glutamine => 5-Phosphoribosylamine. 5-Phosphoribosylamine + Diphosphate + L-Glutamate <=> L-Glutamine + 5-Phospho-alpha-D-ribose 1-diphosphate + H2O (R01072, EC 2.4.2.14). Catalysed by amidophosphoribosyltransferase: CKA34_09140.
- (S)-1-Pyrroline-5-carboxylate <=> L-Glutamate. (S)-1-Pyrroline-5-carboxylate + NAD+ + 2 H2O <=> L-Glutamate + NADH + H+ (R00707, EC 1.2.1.88). Catalysed by RHH-type transcriptional regulator, proline utilization regulon repressor / proline dehydrogenase / delta 1-pyrroline-5-carboxylate dehydrogenase: putA (CKA34_22250).
- (S)-1-Pyrroline-5-carboxylate <=> L-Glutamate. (S)-1-Pyrroline-5-carboxylate + NADP+ + 2 H2O <=> L-Glutamate + NADPH + H+ (R00708, EC 1.2.1.88). Catalysed by RHH-type transcriptional regulator, proline utilization regulon repressor / proline dehydrogenase / delta 1-pyrroline-5-carboxylate dehydrogenase: putA.
- Pyruvate => L-Alanine. L-Alanine + NAD+ + H2O <=> Pyruvate + Ammonia + NADH + H+ (R00396, EC 1.4.1.1). Catalysed by alanine dehydrogenase: ald (CKA34_11445).
- L-Aspartate <=> Oxaloacetate. L-Aspartate + 2-Oxoglutarate <=> Oxaloacetate + L-Glutamate (R00355, EC 2.6.1.1). Catalysed by aspartate aminotransferase: CKA34_15440, CKA34_17080, CKA34_21090.
- L-Aspartate => Oxaloacetate. L-Aspartate + H2O + Oxygen <=> Oxaloacetate + Ammonia + Hydrogen peroxide (R00357, EC 1.4.3.16). Catalysed by L-aspartate oxidase: CKA34_22375.
- L-Asparagine => L-Aspartate. L-Asparagine + H2O <=> L-Aspartate + Ammonia (R00485, EC 3.5.1.1). Catalysed by L-asparaginase: CKA34_22105; L-asparaginase / beta-aspartyl-peptidase: CKA34_25485.
- L-Aspartate => Fumarate. L-Aspartate <=> Fumarate + Ammonia (R00490, EC 4.3.1.1). Catalysed by aspartate ammonia-lyase: aspA (CKA34_22115), aspA (CKA34_28075), aspA (CKA34_28375).
- L-Aspartate <=> D-Aspartate (R00491, EC 5.1.1.13). Catalysed by aspartate racemase: CKA34_14345.
- L-Aspartate => N6-(1,2-Dicarboxyethyl)-AMP. GTP + IMP + L-Aspartate <=> GDP + Orthophosphate + N6-(1,2-Dicarboxyethyl)-AMP (R01135, EC 6.3.4.4). Catalysed by adenylosuccinate synthase: CKA34_16895.
- N6-(1,2-Dicarboxyethyl)-AMP => Fumarate. N6-(1,2-Dicarboxyethyl)-AMP <=> Fumarate + AMP (R01083, EC 4.3.2.2). Catalysed by adenylosuccinate lyase: CKA34_13170.
- L-Aspartate => N-Carbamoyl-L-aspartate. Carbamoyl phosphate + L-Aspartate <=> Orthophosphate + N-Carbamoyl-L-aspartate (R01397, EC 2.1.3.2). Catalysed by aspartate carbamoyltransferase catalytic subunit: CKA34_10180.
- L-Aspartate => N-(L-Arginino)succinate. ATP + L-Citrulline + L-Aspartate <=> AMP + Diphosphate + N-(L-Arginino)succinate (R01954, EC 6.3.4.5). Catalysed by argininosuccinate synthase: CKA34_00290, CKA34_21055.
- N-(L-Arginino)succinate => Fumarate. N-(L-Arginino)succinate <=> Fumarate + L-Arginine (R01086, EC 4.3.2.1). Catalysed by argininosuccinate lyase: argH (CKA34_19255), argH (CKA34_28760).

Compounds on the reference map, across all species:
Ammonia; Pyruvate; L-Glutamate; 2-Oxoglutarate; Oxaloacetate; L-Alanine; Succinate; L-Aspartate; L-Glutamine; Fumarate; L-Asparagine; Citrate; Carbamoyl phosphate; Succinate semialdehyde; 4-Aminobutanoate; D-Glucosamine 6-phosphate; D-Aspartate; N-Carbamoyl-L-aspartate; 2-Oxoglutaramate; N-Acetyl-L-aspartate; 2-Oxosuccinamate; 5-Phosphoribosylamine; N-(L-Arginino)succinate; N6-(1,2-Dicarboxyethyl)-AMP; (S)-1-Pyrroline-5-carboxylate; N-Acetylaspartylglutamate; beta-Citryl-L-glutamate; N-Acetylaspartylglutamylglutamate

Related pathways:
- Glycolysis / Gluconeogenesis; Citrate cycle (TCA cycle); Arginine biosynthesis; Purine metabolism; Pyrimidine metabolism; Glycine, serine and threonine metabolism; Monobactam biosynthesis; Lysine biosynthesis; Arginine and proline metabolism; Histidine metabolism; beta-Alanine metabolism; Cyanoamino acid metabolism; D-Amino acid metabolism; Glutathione metabolism; Amino sugar and nucleotide sugar metabolism; Pyruvate metabolism; Glyoxylate and dicarboxylate metabolism; Butanoate metabolism; C5-Branched dibasic acid metabolism; Nicotinate and nicotinamide metabolism; Pantothenate and CoA biosynthesis; Porphyrin metabolism; Nitrogen metabolism
